One subsystem of Arnold2014_fum2_Cold_Loopless (HAHerrmann/FluxSamplingCol0Fum2), a genome-scale metabolic model of Arabidopsis thaliana: 3 reactions and 9 genes.

1. inorganic PPiase, EC 3.6.1.1
   Diphosphate, Pyrophosphate + H2O, water → 2 Orthophosphate  (chloroplast)
   Genes: PPa6

2. inorganic PPiase, EC 3.6.1.1
   Diphosphate, Pyrophosphate + H2O, water → H+, proton + 2 Orthophosphate  (cytosol)
   Genes: PPa3 or PPa1 or PPa4 or PPa2

3. PPi-dep.  Phosphofructokinase, EC 2.7.1.90
   Diphosphate, Pyrophosphate + Fructose 6-phosphate → H+, proton + Fructose 1,6-bisphosphate + Orthophosphate  (cytosol)
   Genes: AT1G20950 or AT1G76550 or AT1G12000 or MEE51 Closed in the default model.

Genes: PPa6, PPa3, PPa1, PPa4, PPa2, AT1G20950, AT1G76550, AT1G12000, MEE51

Subsystem: pyrophosphate recycling